One subsystem of Path2Models BMID000000141947, a genome-scale metabolic model of Nocardiopsis dassonvillei (strain ATCC 23218 / DSM 43111 / IMRU 509 / JCM 7437 / NCTC 10488): 41 reactions and 32 genes.
The model assigns no subsystems; reactions are grouped by the KEGG pathway of their KEGG reaction, so a group may be only a fragment of its pathway. Arrows are two-way because the pipeline did not curate directions.

1. 2-(Nomega-L-arginino)succinate arginine-lyase (fumarate-forming), EC 4.3.2.1
   L-argininium(1+) + fumarate(2-) <=> (N(omega)-L-arginino)succinate(1-)  (intracellular)
   Genes: Ndas_3055

2. L-Citrulline:L-aspartate ligase (AMP-forming), EC 6.3.4.5
   H(+) + diphosphate(3-) + AMP + (N(omega)-L-arginino)succinate(1-) <=> L-citrulline zwitterion + ATP + L-aspartate(1-)  (intracellular)
   Genes: Ndas_3484

3. Carbamoyl-phosphate:L-ornithine carbamoyltransferase, EC 2.1.3.3
   H(+) + L-citrulline zwitterion + phosphate <=> L-ornithinium(1+) + carbamoyl phosphate(2-)  (intracellular)
   Genes: Ndas_3057

4. N2-Acetyl-L-ornithine amidohydrolase, EC 3.5.1.14, 3.5.1.16
   H2O + N(2)-acetyl-L-ornithine zwitterion <=> L-ornithinium(1+) + acetate  (intracellular)
   Genes: Ndas_2664 or Ndas_3060 or Ndas_4213

5. N2-Acetyl-L-ornithine:L-glutamate N-acetyltransferase, EC 2.3.1.35
   L-ornithinium(1+) + N-acetyl-L-glutamate(2-) <=> N(2)-acetyl-L-ornithine zwitterion + L-glutamate  (intracellular)
   Genes: Ndas_3060 or Ndas_4213 or Ndas_2664

6. N2-Acetyl-L-ornithine:2-oxoglutarate aminotransferase, EC 2.6.1.11
   2-oxoglutarate + N(2)-acetyl-L-ornithine zwitterion <=> 2-acetamido-5-oxopentanoate + L-glutamate  (intracellular)
   Genes: Ndas_3058

7. N-acetyl-L-glutamate-5-semialdehyde:NADP+ 5-oxidoreductase (phosphrylating), EC 1.2.1.38
   H(+) + N-acetyl-L-gamma-glutamyl phosphate(3-) + NADPH <=> 2-acetamido-5-oxopentanoate + NADP(+) + phosphate  (intracellular)
   Genes: Ndas_3061

8. L-Glutamate:NADP+ oxidoreductase (deaminating), EC 1.4.1.13, 1.4.1.2, 1.4.1.3, 1.4.1.4
   H2O + NADP(+) + L-glutamate <=> H(+) + NH4(+) + 2-oxoglutarate + NADPH  (intracellular)
   Genes: Ndas_2044 or Ndas_0583 or Ndas_3165 or Ndas_3166 or Ndas_3725

9. L-glutamate:NAD+ oxidoreductase (deaminating), EC 1.4.1.2, 1.4.1.3, 1.4.1.4
   H2O + NAD(+) + L-glutamate <=> H(+) + NADH(2-) + NH4(+) + 2-oxoglutarate  (intracellular)
   Genes: Ndas_3725 or Ndas_2044 or Ndas_0583 or Ndas_3165 or Ndas_3166

10. L-Ornithine:2-oxo-acid aminotransferase, EC 2.6.1.13
   L-ornithinium(1+) + 2-oxoglutarate <=> L-glutamic 5-semialdehyde zwitterion + L-glutamate  (intracellular)
   Genes: Ndas_0609

11. L-Glutamate 5-semialdehyde:NAD+ oxidoreductase, EC 1.5.1.12
   H2O + L-glutamic 5-semialdehyde zwitterion + NAD(+) <=> 2 H(+) + NADH(2-) + L-glutamate  (intracellular)
   Genes: Ndas_0077

12. L-Glutamate:ammonia ligase (ADP-forming), EC 6.3.1.2
   H(+) + L-glutamine zwitterion + ADP + phosphate <=> NH4(+) + ATP + L-glutamate  (intracellular)
   Genes: Ndas_0924 or Ndas_0932 or Ndas_4418

13. L-Glutamine amidohydrolase, EC 1.4.1.13, 1.4.7.1, 3.5.1.2, 3.5.1.38, 4.3.3.6, 6.3.5.4, 6.3.5.5
   H2O + L-glutamine zwitterion <=> NH4(+) + L-glutamate  (intracellular)
   Genes: Ndas_4418 or Ndas_0924 or Ndas_0932

14. (S)-1-pyrroline-5-carboxylate:NAD+ oxidoreductase, EC 1.5.1.-, 1.5.1.12
   2 H2O + (S)-1-pyrroline-5-carboxylate + NAD(+) <=> H(+) + NADH(2-) + L-glutamate  (intracellular)
   Genes: Ndas_0077

15. (S)-1-pyrroline-5-carboxylate:NADP+ oxidoreductase, EC 1.5.1.12
   2 H2O + (S)-1-pyrroline-5-carboxylate + NADP(+) <=> H(+) + NADPH + L-glutamate  (intracellular)
   Genes: Ndas_0077

16. acetyl-CoA:L-glutamate N-acetyltransferase, EC 2.1.4.1, 2.3.1.1
   H(+) + CoA + N-acetyl-L-glutamate(2-) <=> acetyl-CoA(4-) + L-glutamate  (intracellular)
   Genes: Ndas_3060 or Ndas_4213 or Ndas_4989

17. L-erythro-4-hydroxyglutamate:2-oxoglutarate aminotransferase, EC 2.6.1.1, 2.6.1.23
   2-oxoglutarate + 4-hydroxy-L-glutamate(1-) <=> L-glutamate + D-4-hydroxy-2-oxoglutarate  (intracellular)
   Genes: Ndas_0583

18. D-4-Hydroxy-2-oxoglutarate glyoxylate-lyase, EC 4.1.1.3, 4.1.2.14, 4.1.3.16
   pyruvate + glyoxylate <=> D-4-hydroxy-2-oxoglutarate  (intracellular)
   Genes: Ndas_1383 or Ndas_4740

19. D-Aspartate:2-oxoglutarate aminotransferase, EC 2.6.1.21
   4-hydroxy-L-glutamate(1-) + oxaloacetate <=> D-4-hydroxy-2-oxoglutarate + D-aspartate(1-)  (intracellular)
   Genes: Ndas_0583

20. ATP:L-glutamate 5-phosphotransferase, EC 2.7.2.11
   ATP + L-glutamate <=> L-gamma-glutamyl phosphate(2-) + ADP  (intracellular)
   Genes: Ndas_3377

21. L-glutamate-5-semialdehyde:NADP+ 5-oxidoreductase (phosphorylating), EC 1.2.1.41
   H(+) + L-gamma-glutamyl phosphate(2-) + NADPH <=> L-glutamic 5-semialdehyde zwitterion + NADP(+) + phosphate  (intracellular)
   Genes: Ndas_3364

22. L-Proline:NADP+ 5-oxidoreductase, EC 1.5.1.2
   2 H(+) + (S)-1-pyrroline-5-carboxylate + NADPH <=> L-proline + NADP(+)  (intracellular)
   Genes: Ndas_5003 or Ndas_0078

23. trans-4-Hydroxy-L-proline:NADP+ 5-oxidoreductase, EC 1.5.1.12, 1.5.1.2
   H(+) + H(+) + NADPH + 1-pyrroline-3-hydroxy-5-carboxylate <=> NADP(+) + trans-4-hydroxy-L-proline zwitterion  (intracellular)
   Genes: Ndas_5003

24. trans-4-Hydroxy-L-proline:NAD+ 5-oxidoreductase, EC 1.5.1.12, 1.5.1.2
   H(+) + H(+) + NADH(2-) + 1-pyrroline-3-hydroxy-5-carboxylate <=> NAD(+) + trans-4-hydroxy-L-proline zwitterion  (intracellular)
   Genes: Ndas_5003

25. trans-4-Hydroxy-L-proline:(acceptor) oxidoreductase, EC 1.5.-.-, 1.5.1.12, 1.5.99.8
   H(+) + FADH2 + 1-pyrroline-3-hydroxy-5-carboxylate <=> trans-4-hydroxy-L-proline zwitterion + FAD  (intracellular)
   Genes: Ndas_5003

26. L-Proline:NAD+ 5-oxidoreductase, EC 1.5.1.2, 1.5.99.8
   H(+) + H(+) + NADH(2-) + (S)-1-pyrroline-5-carboxylate <=> L-proline + NAD(+)  (intracellular)
   Genes: Ndas_5003 or Ndas_0078

27. L-1-Pyrroline-3-hydroxy-5-carboxylate:NAD+ oxidoreductase, EC 1.5.1.-, 1.5.1.12
   2 H2O + NAD(+) + 1-pyrroline-3-hydroxy-5-carboxylate <=> H(+) + NADH(2-) + 4-hydroxy-L-glutamate(1-)  (intracellular)
   Genes: Ndas_0077

28. L-1-Pyrroline-3-hydroxy-5-carboxylate:NADP+ oxidoreductase, EC 1.5.1.12
   2 H2O + NADP(+) + 1-pyrroline-3-hydroxy-5-carboxylate <=> H(+) + 4-hydroxy-L-glutamate(1-) + NADPH  (intracellular)
   Genes: Ndas_0077

29. L-erythro-4-Hydroxyglutamate:NAD+ oxidoreductase, EC 1.5.1.12, 1.5.99.8
   H2O + L-4-hydroxyglutamate semialdehyde + NAD(+) <=> 2 H(+) + NADH(2-) + 4-hydroxy-L-glutamate(1-)  (intracellular)
   Genes: Ndas_0077 or Ndas_0078

30. 4-aminobutanal:NAD+ 1-oxidoreductase, EC 1.2.1.-, 1.2.1.19, 1.2.1.3
   H2O + 4-ammoniobutanal + NAD(+) <=> 2 H(+) + NADH(2-) + 4-aminobutanoate  (intracellular)
   Genes: Ndas_4883

31. 4-Aminobutyraldehyde:NAD+ oxidoreductase, EC 1.2.1.3
   H2O + 4-ammoniobutanal + NADP(+) <=> 2 H(+) + 4-aminobutanoate + NADPH  (intracellular)
   Genes: Ndas_4883

32. N4-Acetylaminobutanal:NAD+ oxidoreductase, EC 1.2.1.3
   2 H(+) + NADH(2-) + 4-acetamidobutanoate <=> 4-acetamidobutanal + H2O + NAD(+)  (intracellular)
   Genes: Ndas_4883

33. L-proline:(acceptor) oxidoreductase, EC 1.5.99.8
   H(+) + AH2 + (S)-1-pyrroline-5-carboxylate <=> L-proline + an oxidized electron acceptor  (intracellular)
   Genes: Ndas_0078 or Ndas_5003

34. R00135, EC 3.4.11.5
   H2O + a peptide <=> L-proline + a peptide  (intracellular)
   Genes: Ndas_0431

35. 4-Guanidinobutanamide amidohydrolase, EC 3.5.1.4
   H2O + 4-guanidiniumylbutanamide(1+) <=> 4-guanidinobutanoic acid zwitterion + NH4(+)  (intracellular)
   Genes: Ndas_3416

36. N-Carbamoylputrescine amidohydrolase, EC 3.5.1.53
   2 H(+) + N-carbamoylputrescinium(1+) + H2O <=> putrescine + CO(2) + NH4(+)  (intracellular)
   Genes: Ndas_5171

37. S-adenosylmethioninamine:putrescine 3-aminopropyltransferase, EC 2.5.1.16
   H(+) + spermidine(3+) + 5'-S-methyl-5'-thioadenosine <=> putrescine + S-adenosylmethioninaminium  (intracellular)
   Genes: Ndas_5174

38. S-adenosylmethioninamine:spermidine 3-aminopropyltransferase, EC 2.5.1.16, 2.5.1.22
   H(+) + 5'-S-methyl-5'-thioadenosine + spermine(4+) <=> spermidine(3+) + S-adenosylmethioninaminium  (intracellular)
   Genes: Ndas_5174

39. Agmatine amidinohydrolase, EC 3.5.3.11
   H2O + agmatinium(2+) <=> urea + putrescine  (intracellular)
   Genes: Ndas_2241

40. N-acetyl-L-citrulline amidohydrolase, EC 3.5.1.16, 3.5.1.-
   H2O + N-acetyl-L-citrullinate <=> L-citrulline zwitterion + acetate  (intracellular)
   Genes: Ndas_2664

41. ATP:N-acetyl-L-glutamate 5-phosphotransferase, EC 2.7.2.8
   ATP + N-acetyl-L-glutamate(2-) <=> N-acetyl-L-gamma-glutamyl phosphate(3-) + ADP  (intracellular)
   Genes: Ndas_3059

Genes: Ndas_3484, Ndas_3055, Ndas_3725, Ndas_2044, Ndas_0583, Ndas_3165, Ndas_3166, Ndas_0924, Ndas_0932, Ndas_4418, Ndas_0077, Ndas_5174, Ndas_3057, Ndas_3060, Ndas_4213, Ndas_4989, Ndas_3059, Ndas_3061, Ndas_3058, Ndas_2664, Ndas_0609, Ndas_5003, Ndas_0078, Ndas_0431, Ndas_1383, Ndas_4740, Ndas_3416, Ndas_2241, Ndas_5171, Ndas_3377, Ndas_3364, Ndas_4883

Subsystem: Arginine and proline metabolism